Cysteine Metabolism in Lactiplantibacillus plantarum WCFS1
Subsystem of MD3 (SystemsBioinformatics/pub-data), a genome-scale metabolic model of Lactiplantibacillus plantarum WCFS1. It holds 4 reactions and 3 genes.

1. Phosphoadenylyl-sulfate reductase (thioredoxin) (PAPSR), EC 1.8.4.8
   3'-Phosphoadenylyl sulfate + Reduced thioredoxin => 2 H+ + Adenosine 3',5'-bisphosphate + Sulfite + Oxidized thioredoxin  (cytosol)
   Genes: lp_2270

2. Cysteine Desulfhydrase (CYSDS), EC 4.4.1.1, 4.4.1.28, 4.4.1.8
   L-Cysteine + H2O => Hydrogen sulfide + Ammonium + Pyruvate  (cytosol)
   Genes: lp_0255

3. Cystathionine b-lyase (CYSTL), EC 4.4.1.8
   L-Cystathionine + H2O => L-Homocysteine + Ammonium + Pyruvate  (cytosol)
   Genes: lp_0255

4. Serine O-acetyltransferase (SERAT), EC 2.3.1.30
   Acetyl-CoA + L-Serine <=> O-Acetyl-L-serine + CoA  (cytosol)
   Genes: lp_0254